D-alanine metabolism in Mus musculus
Subsystem of Mus musculus (SchroederLabWSU/ecMMU1868-TPS), a genome-scale metabolic model of Mus musculus. It holds 6 reactions and 3 genes.

1. D-Alanine transport to perixosome
   D-Alanine [cytoplasm] → D-Alanine [peroxisome]
   MetaNetX MNXR95702

2. D-Alanine Oxidase (x), EC 1.4.3.19, 1.4.3.3
   D-Alanine [peroxisome] + H2O [peroxisome] + Oxygen [peroxisome] + 0.646125 prot_A0A0G2JFX0 [cytoplasm] → Hydrogen Peroxide [peroxisome] + Ammonium [peroxisome] + Pyruvate [peroxisome]
   Genes: Dao
   Rhea 22688, 22689; KEGG R05861; MetaNetX MNXR97134

3. Pyruvate peroxisomal transport via proton symport (reversible)
   H+ [peroxisome] + 0.691672 prot_P53986 [cytoplasm] + Pyruvate [peroxisome] → H+ [cytoplasm] + Pyruvate [cytoplasm]
   Genes: Slc16a1
   MetaNetX MNXR103385

4. Pyruvate peroxisomal transport via proton symport
   H+ [cytoplasm] + 0.691672 prot_P53986 [cytoplasm] + Pyruvate [cytoplasm] → H+ [peroxisome] + Pyruvate [peroxisome]
   Genes: Slc16a1
   MetaNetX MNXR103385

5. Pyruvate peroxisomal transport via proton symport (reversible)
   H+ [peroxisome] + 14.7256 prot_O70451 [cytoplasm] + Pyruvate [peroxisome] → H+ [cytoplasm] + Pyruvate [cytoplasm]
   Genes: Slc16a7
   MetaNetX MNXR103385

6. Pyruvate peroxisomal transport via proton symport
   H+ [cytoplasm] + 14.7256 prot_O70451 [cytoplasm] + Pyruvate [cytoplasm] → H+ [peroxisome] + Pyruvate [peroxisome]
   Genes: Slc16a7
   MetaNetX MNXR103385

Genes: Dao, Slc16a1, Slc16a7